One subsystem of AGORA2 Escherichia coli KTE1, a genome-scale metabolic model of Escherichia coli KTE1, version 2.01: 4 reactions and 7 genes.

- (R)-5-Diphosphomevalonate + ATP → ADP + Carbon dioxide + Isopentenyl diphosphate + hydrogenphosphate in the cytosol. Diphosphomevalonate Decarboxylase, Cytosol, encoded by WP_000137657.1.
- Isopentenyl diphosphate ⇌ Dimethylallyl diphosphate in the cytosol. Isopentenyl-Diphosphate D-Isomerase (EC 5.3.3.2), encoded by WP_001192806.1 or WAS_RS16450.
- Farnesyl diphosphate ⇌ alpha-Farnesene + Diphosphate in the cytosol. (2E,6E)-farnesyl-diphosphate diphosphate-lyase(alpha-farnesene-forming), encoded by WP_001297933.1 or WAS_RS19135.
- ATP + (R)-mevalonate → (R)-5-phosphonatomevalonate(3-) + ADP + proton in the cytosol. Mevalonate Kinase (ATP) Cytosol, encoded by WP_001219315.1 or WAS_RS19030.

Genes: WP_000137657.1, WP_001297933.1, WAS_RS19135, WP_001192806.1, WAS_RS16450, WP_001219315.1, WAS_RS19030

Subsystem: Squalene and cholesterol synthesis